One subsystem of Path2Models BMID000000141797, a genome-scale metabolic model of Streptococcus uberis (strain ATCC BAA-854 / 0140J): 2 reactions and 6 genes.
The model assigns no subsystems; reactions are grouped by the KEGG pathway of their KEGG reaction, so a group may be only a fragment of its pathway. Arrows are two-way because the pipeline did not curate directions.

reaction | equation | compartment | EC | gene rule | PMID
2-phenylacetamide amidohydrolase | H(+) + H2O + 2-phenylacetamide <=> H(+) + NH4(+) + phenylacetate | intracellular | 3.5.1.4 | SUB1020 or SUB1353 | -
R05551 | H2O + acrylamide <=> acrylate + NH4(+) | intracellular | 3.5.1.4, 3.5.1.49 | SUB1020 or SUB1353 or MetaCyc_GJ7D_40_MONOMER or MetaCyc_GJ7D_68_MONOMER or MetaCyc_GJ7D_1061_MONOMER or MetaCyc_GJ7D_1386_MONOMER | -

Subsystem: Styrene degradation